Dummy subsystem in an organism or community that the file does not name
Subsystem of Borkfalkia_sp904373255_corn_gapFilled_adapted (ParkinsonLab/Chicken_microbiome), a genome-scale metabolic model of an organism or community that the file does not name. It holds 14 reactions and 1 gene.

1. glycosyl hydrolase family 35 protein, EC 3.2.1.23
   H2O + Lactose-6-phosphate => Phosphate + LACT  (cytosol)
   Genes: k141_122_18196_19725

2. Lactose galactohydrolase, EC 3.2.1.23
   H2O + LACT => D-Glucose + Galactose  (cytosol)
   Genes: k141_122_18196_19725
   KEGG R01100, R06114; MetaNetX MNXR101000

3. Lactose galactohydrolase, EC 3.2.1.23
   H2O + LACT => Galactose + ALPHA-D-GLUCOSE  (cytosol)
   Genes: k141_122_18196_19725

4. beta-D-Galactosyl-1,4-beta-D-glucosylceramide galactohydrolase, EC 3.2.1.23
   H2O + LacCer => beta D-Galactose + Glucocerebroside  (cytosol)
   Genes: k141_122_18196_19725

5. 3-Ketolactose galactohydrolase, EC 3.2.1.23
   H2O + 3-Ketolactose => beta-D-Glucose + 3-Keto-beta-D-galactose  (cytosol)
   Genes: k141_122_18196_19725
   KEGG R04783, R06144; MetaNetX MNXR109113

6. Gal-beta1->3GalNAc-beta1->4Gal-beta1->4Glc-beta1->1'Cer galactohydrolase, EC 3.2.1.23
   H2O + GA1 => Galactose + GA2  (cytosol)
   Genes: k141_122_18196_19725
   KEGG R05112, R05994; MetaNetX MNXR109324

7. glycosyl hydrolase family 35 protein, EC 3.2.1.23
   H2O + GM1 <=> Galactose + GM2  (cytosol)
   Genes: k141_122_18196_19725

8. beta-D-Galactosyl-1,4-beta-D-glucosylceramide galactohydrolase, EC 3.2.1.23
   H2O + LacCer => Galactose + Glucocerebroside  (cytosol)
   Genes: k141_122_18196_19725
   KEGG R03355, R06099; MetaNetX MNXR108115

9. D-Galactosyl-N-acetyl-D-galactosaminyl-(N-acetylneuraminyl)-D- galactosyl-D-glucosylceramide galactohydrolase, EC 3.2.1.23
   H2O + GM1 => Galactose + GM2  (cytosol)
   Genes: k141_122_18196_19725
   KEGG R04633, R06010; MetaNetX MNXR109012

10. R06099, EC 3.2.1.23
   H2O + LacCer => Glucocerebroside + alpha-D-Galactose  (cytosol)
   Genes: k141_122_18196_19725

11. D-Galactosyl-N-acetyl-D-galactosaminyl-(N-acetylneuraminyl)-D- galactosyl-D-glucosylceramide galactohydrolase, EC 3.2.1.23
   H2O + GM1 => beta D-Galactose + GM2  (cytosol)
   Genes: k141_122_18196_19725

12. D-Galactosyl-N-acetyl-D-galactosaminyl-(N-acetylneuraminyl)-D- galactosyl-D-glucosylceramide galactohydrolase, EC 3.2.1.23
   H2O + GM1 => GM2 + alpha-D-Galactose  (cytosol)
   Genes: k141_122_18196_19725

13. Gal-beta1->3GalNAc-beta1->4Gal-beta1->4Glc-beta1->1'Cer galactohydrolase, EC 3.2.1.23
   H2O + GA1 => beta D-Galactose + GA2  (cytosol)
   Genes: k141_122_18196_19725

14. Gal-beta1->3GalNAc-beta1->4Gal-beta1->4Glc-beta1->1'Cer galactohydrolase, EC 3.2.1.23
   H2O + GA1 => GA2 + alpha-D-Galactose  (cytosol)
   Genes: k141_122_18196_19725